Pathway: Biosynthesis of nucleotide sugars - Candidatus Rhodoluna planktonica
KEGG pathway rpla01250
Organism: Candidatus Rhodoluna planktonica (Prokaryotes > Bacteria > Actinomycetota > Rhodoluna)
Genes are placed on KEGG's reference pathway by orthology. The organism may not use every step.
Class: Pathway map

UDP-MurNAc biosynthesis, Fru-6P => UDP-MurNAc (module M00995, complete in this genome):
1) D-Fructose 6-phosphate => D-Glucosamine 6-phosphate. L-Glutamine + D-Fructose 6-phosphate <=> L-Glutamate + D-Glucosamine 6-phosphate (R00768, EC 2.6.1.16). Catalysed by glutamine---fructose-6-phosphate transaminase (isomerizing): A4Z71_05790.
2) D-Glucosamine 6-phosphate => alpha-D-Glucosamine 1-phosphate. alpha-D-Glucosamine 1-phosphate <=> D-Glucosamine 6-phosphate (R02060, EC 5.4.2.10). Catalysed by phosphoglucosamine mutase: A4Z71_05800.
3) alpha-D-Glucosamine 1-phosphate => N-Acetyl-alpha-D-glucosamine 1-phosphate. Acetyl-CoA + alpha-D-Glucosamine 1-phosphate <=> CoA + N-Acetyl-alpha-D-glucosamine 1-phosphate (R05332, EC 2.3.1.157). Catalysed by bifunctional UDP-N-acetylglucosamine pyrophosphorylase / glucosamine-1-phosphate N-acetyltransferase: glmU (A4Z71_01820).
4) N-Acetyl-alpha-D-glucosamine 1-phosphate => UDP-N-acetyl-alpha-D-glucosamine. UTP + N-Acetyl-alpha-D-glucosamine 1-phosphate <=> Diphosphate + UDP-N-acetyl-alpha-D-glucosamine (R00416, EC 2.7.7.23). Catalysed by bifunctional UDP-N-acetylglucosamine pyrophosphorylase / glucosamine-1-phosphate N-acetyltransferase: glmU.
5) UDP-N-acetyl-alpha-D-glucosamine => UDP-N-acetyl-3-(1-carboxyvinyl)-D-glucosamine. Phosphoenolpyruvate + UDP-N-acetyl-alpha-D-glucosamine <=> UDP-N-acetyl-3-(1-carboxyvinyl)-D-glucosamine + Orthophosphate (R00660, EC 2.5.1.7). Catalysed by UDP-N-acetylglucosamine 1-carboxyvinyltransferase: A4Z71_05040.
6) UDP-N-acetyl-3-(1-carboxyvinyl)-D-glucosamine => UDP-N-acetylmuramate. UDP-N-acetylmuramate + NAD+ <=> UDP-N-acetyl-3-(1-carboxyvinyl)-D-glucosamine + NADH + H+ (R03191, EC 1.3.1.98). Catalysed by UDP-N-acetylmuramate dehydrogenase: A4Z71_00925. Alternatively: UDP-N-acetylmuramate + NADP+ <=> UDP-N-acetyl-3-(1-carboxyvinyl)-D-glucosamine + NADPH + H+ (R03192, EC 1.3.1.98). Catalysed by UDP-N-acetylmuramate dehydrogenase: A4Z71_00925.

GDP-Man biosynthesis, Fru-6P => GDP-Man (module M01000, complete in this genome):
1) D-Fructose 6-phosphate <=> D-Mannose 6-phosphate. D-Mannose 6-phosphate <=> D-Fructose 6-phosphate (R00772, EC 5.3.1.8). Catalysed by mannose-6-phosphate isomerase: A4Z71_05350.
2) D-Mannose 6-phosphate <=> D-Mannose 1-phosphate (R01818, EC 5.4.2.8). Catalysed by phosphomannomutase: manB (A4Z71_05320), A4Z71_05475.
3) D-Mannose 1-phosphate => GDP-mannose. GTP + D-Mannose 1-phosphate <=> Diphosphate + GDP-mannose (R00885, EC 2.7.7.13). Catalysed by mannose-1-phosphate guanylyltransferase: A4Z71_05525.

UDP-Gal biosynthesis, Gal => UDP-Gal (module M00554, complete in this genome):
1) alpha-D-Galactose => alpha-D-Galactose 1-phosphate. ATP + alpha-D-Galactose <=> ADP + alpha-D-Galactose 1-phosphate (R01092, EC 2.7.1.6). Catalysed by galactokinase: A4Z71_01425.
2) alpha-D-Galactose 1-phosphate => UDP-alpha-D-galactose. UDP-glucose + alpha-D-Galactose 1-phosphate <=> D-Glucose 1-phosphate + UDP-alpha-D-galactose (R00955, EC 2.7.7.12). Catalysed by UDPglucose--hexose-1-phosphate uridylyltransferase: A4Z71_01430.

UDP-Glc biosynthesis, Glc => UDP-Glc (module M00549, partly present):
1) alpha-D-Glucose => alpha-D-Glucose 6-phosphate. ATP + alpha-D-Glucose <=> ADP + alpha-D-Glucose 6-phosphate (R01786, EC 2.7.1.2). Catalysed by glucokinase: A4Z71_00430, A4Z71_04225. Alternatively: Polyphosphate + alpha-D-Glucose <=> Polyphosphate + alpha-D-Glucose 6-phosphate (R02189, EC 2.7.1.63). Catalysed by polyphosphate glucokinase: A4Z71_03165.
2) alpha-D-Glucose 6-phosphate => D-Glucose 1-phosphate. D-Glucose 1-phosphate <=> alpha-D-Glucose 6-phosphate (R00959, EC 5.4.2.2). Catalysed by phosphoglucomutase: A4Z71_06585.
3) D-Glucose 1-phosphate => UDP-glucose. Reaction R00289. No gene is listed for this step.

Further reactions:
- UDP-glucose <=> UDP-alpha-D-galactose (R00291, EC 5.1.3.2). Catalysed by UDP-glucose 4-epimerase: A4Z71_05345.
- D-Glucose 1-phosphate => ADP-glucose. ATP + D-Glucose 1-phosphate <=> Diphosphate + ADP-glucose (R00948, EC 2.7.7.27). Catalysed by glucose-1-phosphate adenylyltransferase: A4Z71_03875.
- alpha-D-Glucose 6-phosphate <=> D-Fructose 6-phosphate (R13199, EC 5.3.1.9). Catalysed by glucose-6-phosphate isomerase: A4Z71_03780.
- D-Fructose => D-Fructose 6-phosphate. ATP + D-Fructose <=> ADP + D-Fructose 6-phosphate (R00760, EC 2.7.1.4). Catalysed by fructokinase: A4Z71_00975.

Modules complete in this genome:
- UDP-Gal biosynthesis, Gal => UDP-Gal (M00554)
- UDP-GlcNAc biosynthesis, prokaryotes, Fru-6P => UDP-GlcNAc (M00909)
- UDP-MurNAc biosynthesis, Fru-6P => UDP-MurNAc (M00995)
- GDP-Man biosynthesis, Fru-6P => GDP-Man (M01000)
